One subsystem of Ochrobactrum_A_rhizosphaerae_MAG_02__testmultiplegenomes.RAST.fbamodel (TheMEMOLab/SalmonMicrobialGenomeAtlas_SMGA), a genome-scale metabolic model of an organism or community that the file does not name: 7 reactions and 6 genes.
The model file names no subsystems; reactions are grouped by the subsystem or pathway that their identifiers have in BiGG, VMH, KEGG or MetaCyc, so a group may be only a fragment of its pathway.

1. ATP:D-glucose 6-phosphotransferase, EC 2.7.1.1, 2.7.1.2
   ATP + D-Glucose <=> ADP + H+ + D-glucose-6-phosphate  (cytosol_0)
   Genes: Ochrobactrum_A_rhizosphaerae_MAG_02__testmultiplegenomes.RAST.CDS.2372

2. 1D myo Inositol 3 phosphate phosphohydrolase, EC 3.1.3.25
   H2O + Inositol 3-phosphate => Phosphate + L-Inositol  (cytosol_0)
   Genes: Ochrobactrum_A_rhizosphaerae_MAG_02__testmultiplegenomes.RAST.CDS.3793 or Ochrobactrum_A_rhizosphaerae_MAG_02__testmultiplegenomes.RAST.CDS.3294 or Ochrobactrum_A_rhizosphaerae_MAG_02__testmultiplegenomes.RAST.CDS.3077

3. myo-Inositol:NAD+ 2-oxidoreductase, EC 1.1.1.18
   NAD + L-Inositol <=> NADH + H+ + 2-Inosose  (cytosol_0)
   Genes: Ochrobactrum_A_rhizosphaerae_MAG_02__testmultiplegenomes.RAST.CDS.3604 or Ochrobactrum_A_rhizosphaerae_MAG_02__testmultiplegenomes.RAST.CDS.3604

4. dTTP:alpha-D-glucose-1-phosphate thymidylyltransferase, EC 2.7.7.24
   TTP + Glucose-1-phosphate => dTDPglucose + PPi  (cytosol_0)
   Genes: unknown gene

5. dTDPglucose 4,6-hydro-lyase, EC 4.2.1.46
   dTDPglucose => H2O + dTDP-4-oxo-6-deoxy-D-glucose  (cytosol_0)
   Genes: Ochrobactrum_A_rhizosphaerae_MAG_02__testmultiplegenomes.RAST.CDS.1479

6. dTDP-4-dehydro-6-deoxy-D-glucose 3,5-epimerase, EC 5.1.3.13
   dTDP-4-oxo-6-deoxy-D-glucose => dTDP-4-oxo-L-rhamnose  (cytosol_0)
   Genes: unknown gene

7. dTDP-6-deoxy-L-mannose:NADP+ 4-oxidoreductase, EC 1.1.1.133
   dTDP-4-oxo-L-rhamnose + H+ + NADPH => NADP + dTDP-rhamnose  (cytosol_0)
   Genes: unknown gene

Genes: Ochrobactrum_A_rhizosphaerae_MAG_02__testmultiplegenomes.RAST.CDS.2372, Ochrobactrum_A_rhizosphaerae_MAG_02__testmultiplegenomes.RAST.CDS.1479, Ochrobactrum_A_rhizosphaerae_MAG_02__testmultiplegenomes.RAST.CDS.3604, Ochrobactrum_A_rhizosphaerae_MAG_02__testmultiplegenomes.RAST.CDS.3793, Ochrobactrum_A_rhizosphaerae_MAG_02__testmultiplegenomes.RAST.CDS.3294, Ochrobactrum_A_rhizosphaerae_MAG_02__testmultiplegenomes.RAST.CDS.3077

Subsystem: Streptomycin biosynthesis